Microbial metabolism in diverse environments - Mycobacteroides sp. PCS013
KEGG pathway myy01120
Organism: Mycobacteroides sp. PCS013
Genes are placed on KEGG's reference pathway by orthology. The organism may not use every step.
Only part of this genome's gene assignments is listed here.
Class: Pathway map

## Pentose phosphate pathway, oxidative phase, glucose-6P => ribulose-5P (module M00006, partly present)
(1) beta-D-Glucose 6-phosphate <=> D-Glucono-1,5-lactone 6-phosphate. Reaction R02736 or R10907.
(2) D-Glucono-1,5-lactone 6-phosphate <=> 6-Phospho-D-gluconate. Reaction R02035.
(3) 6-Phospho-D-gluconate <=> D-Ribulose 5-phosphate. 6-Phospho-D-gluconate + NADP+ <=> D-Ribulose 5-phosphate + CO2 + NADPH + H+ (R01528, EC 1.1.1.44). Catalysed by 6-phosphogluconate dehydrogenase: gndA (RHO23_07245), gnd (RHO23_21000). Alternatively: 6-Phospho-D-gluconate + NAD+ <=> D-Ribulose 5-phosphate + CO2 + NADH + H+ (R10221, EC 1.1.1.343). Catalysed by 6-phosphogluconate dehydrogenase: gndA, gnd.

## Further reactions
* (R)-Methylmalonyl-CoA <=> Succinyl-CoA (R00833, EC 5.4.99.2). Catalysed by methylmalonyl-CoA mutase: scpA (RHO23_08750), mutA (RHO23_08755).
* 4-Hydroxy-2-oxopentanoate <=> Pyruvate + Acetaldehyde. Acetaldehyde + Pyruvate <=> 4-Hydroxy-2-oxopentanoate (R00750, EC 4.1.3.39). Catalysed by 4-hydroxy 2-oxovalerate aldolase: dmpG (RHO23_23970).
* Phosphoenolpyruvate <=> Oxaloacetate. Orthophosphate + Oxaloacetate <=> H2O + Phosphoenolpyruvate + CO2 (R00345, EC 4.1.1.31). Catalysed by phosphoenolpyruvate carboxylase: ppc (RHO23_20310).
* Succinate <=> Succinyl-CoA. ATP + Succinate + CoA <=> ADP + Orthophosphate + Succinyl-CoA (R00405, EC 6.2.1.5). Catalysed by succinyl-CoA synthetase alpha subunit: sucD (RHO23_01145); succinyl-CoA synthetase beta subunit: sucC (RHO23_01140).
* 2-Oxoglutarate <=> L-Glutamate. L-Glutamate + NADP+ + H2O <=> 2-Oxoglutarate + Ammonia + NADPH + H+ (R00248, EC 1.4.1.4). Catalysed by glutamate dehydrogenase (NADP+): gdhA (RHO23_15465).
* 3-Phospho-D-glyceroyl phosphate <=> D-Glyceraldehyde 3-phosphate. D-Glyceraldehyde 3-phosphate + Orthophosphate + NAD+ <=> 3-Phospho-D-glyceroyl phosphate + NADH + H+ (R01061, EC 1.2.1.12). Catalysed by glyceraldehyde 3-phosphate dehydrogenase (phosphorylating): gap (RHO23_09140).
* D-Glyceraldehyde 3-phosphate <=> Glycerone phosphate (R01015, EC 5.3.1.1). Catalysed by triosephosphate isomerase (TIM): tpiA (RHO23_09130).
* D-Fructose 1,6-bisphosphate <=> D-Fructose 6-phosphate. D-Fructose 1,6-bisphosphate + H2O <=> D-Fructose 6-phosphate + Orthophosphate (R00762, EC 3.1.3.11). Catalysed by fructose-1,6-bisphosphatase II: glpX (RHO23_02050).
* 5-Aminopentanoate <=> 5-Oxopentanoate. 5-Aminopentanoate + 2-Oxoglutarate <=> 5-Oxopentanoate + L-Glutamate (R02274, EC 2.6.1.48). Catalysed by 4-aminobutyrate aminotransferase / (S)-3-amino-2-methylpropionate transaminase / 5-aminovalerate transaminase: gabT (RHO23_17840).
* Acetyl phosphate <=> Acetyl-CoA. Acetyl-CoA + Orthophosphate <=> CoA + Acetyl phosphate (R00230, EC 2.3.1.8). Catalysed by phosphate acetyltransferase: pta (RHO23_17945).
* Acetate <=> Acetyl-CoA. ATP + Acetate + CoA <=> AMP + Diphosphate + Acetyl-CoA (R00235, EC 6.2.1.1). Catalysed by acetyl-CoA synthetase: acs (RHO23_23125).
* (2S)-Lactyl-2-diphospho-5'-guanosine + 7,8-Didemethyl-8-hydroxy-5-deazariboflavin <=> Coenzyme F420-0. 7,8-Didemethyl-8-hydroxy-5-deazariboflavin + (2S)-Lactyl-2-diphospho-5'-guanosine <=> Coenzyme F420-0 + GMP (R09398, EC 2.7.8.28). Catalysed by LPPG:FO 2-phospho-L-lactate transferase: cofD (RHO23_13930).
* L-2,4-Diaminobutanoate <=> N(gamma)-Acetyldiaminobutyrate. L-2,4-Diaminobutanoate + Acetyl-CoA <=> N(gamma)-Acetyldiaminobutyrate + CoA (R06978, EC 2.3.1.178). Catalysed by L-2,4-diaminobutyric acid acetyltransferase: ectA (RHO23_06490).
* Sulfate <=> Adenylyl sulfate. ATP + Sulfate <=> Diphosphate + Adenylyl sulfate (R00529, EC 2.7.7.4). Catalysed by bifunctional enzyme CysN/CysC: cysC (RHO23_03640), cysC (RHO23_17700); sulfate adenylyltransferase subunit 2: cysD (RHO23_03645), cysD (RHO23_04265), cysD (RHO23_17695).
* Adenylyl sulfate <=> 3'-Phosphoadenylyl sulfate. ATP + Adenylyl sulfate <=> ADP + 3'-Phosphoadenylyl sulfate (R00509, EC 2.7.1.25). Catalysed by bifunctional enzyme CysN/CysC: cysC.
* Pyruvate <=> Phosphoenolpyruvate. ATP + Pyruvate <=> ADP + Phosphoenolpyruvate (R00200, EC 2.7.1.40). Catalysed by pyruvate kinase: pyk (RHO23_08400).
* Enolpyruvoyl-2-diphospho-5'-guanosine + 7,8-Didemethyl-8-hydroxy-5-deazariboflavin <=> Dehydro coenzyme F420-0. Enolpyruvoyl-2-diphospho-5'-guanosine + 7,8-Didemethyl-8-hydroxy-5-deazariboflavin <=> GMP + Dehydro coenzyme F420-0 (R12648, EC 2.7.8.28). Catalysed by LPPG:FO 2-phospho-L-lactate transferase: cofD.
* Pyruvate <=> Acetyl-CoA. Pyruvate + CoA + NAD+ <=> Acetyl-CoA + CO2 + NADH + H+ (R00209, EC 1.2.1.104). Catalysed by pyruvate dehydrogenase E1 component: aceE (RHO23_04875); dihydrolipoyl dehydrogenase: lpdA (RHO23_17430).
* 2-Oxoglutarate <=> Succinyl-CoA. 2-Oxoglutarate + CoA + NAD+ <=> Succinyl-CoA + CO2 + NADH + H+ (R08549, EC 1.2.1.105). Catalysed by dihydrolipoyl dehydrogenase: lpdA.
* L-Glutamate <=> 4-Aminobutanoate. L-Glutamate <=> 4-Aminobutanoate + CO2 (R00261, EC 4.1.1.15). Catalysed by glutamate decarboxylase: RHO23_15170.
* 4-Aminobutanoate <=> Succinate semialdehyde. 4-Aminobutanoate + 2-Oxoglutarate <=> Succinate semialdehyde + L-Glutamate (R01648, EC 2.6.1.19). Catalysed by 4-aminobutyrate aminotransferase / (S)-3-amino-2-methylpropionate transaminase / 5-aminovalerate transaminase: gabT.
* L-Glutamate <=> L-Glutamyl-tRNA(Glu). tRNA(Glu) + L-Glutamate + ATP <=> L-Glutamyl-tRNA(Glu) + Diphosphate + AMP (R05578, EC 6.1.1.17). Catalysed by glutamyl-tRNA synthetase: gltX (RHO23_12045), gluQRS (RHO23_22400).
* 5-Aminolevulinate <=> Porphobilinogen. 2 5-Aminolevulinate <=> Porphobilinogen + 2 H2O (R00036, EC 4.2.1.24). Catalysed by porphobilinogen synthase: hemB (RHO23_16665).
* Porphobilinogen <=> Hydroxymethylbilane. 4 Porphobilinogen + H2O <=> Hydroxymethylbilane + 4 Ammonia (R00084, EC 2.5.1.61). Catalysed by hydroxymethylbilane synthase: hemC (RHO23_16675).
* Uroporphyrinogen III <=> Precorrin 2. 2 S-Adenosyl-L-methionine + Uroporphyrinogen III <=> 2 S-Adenosyl-L-homocysteine + Precorrin 2 (R03194, EC 2.1.1.107). Catalysed by uroporphyrin-III C-methyltransferase / precorrin-2 dehydrogenase / sirohydrochlorin ferrochelatase: cobA (RHO23_11110).
* Precorrin 2 <=> Sirohydrochlorin. Precorrin 2 + NAD+ <=> Sirohydrochlorin + NADH + H+ (R03947, EC 1.3.1.76). Catalysed by uroporphyrin-III C-methyltransferase / precorrin-2 dehydrogenase / sirohydrochlorin ferrochelatase: cobA.
* Isocitrate <=> Glyoxylate. Isocitrate <=> Succinate + Glyoxylate (R00479, EC 4.1.3.1). Catalysed by isocitrate/methylisocitrate lyase: aceA (RHO23_17260).
* Urate <=> 5-Hydroxyisourate. Urate + Oxygen + H2O <=> 5-Hydroxyisourate + Hydrogen peroxide (R02106, EC 1.7.3.3). Catalysed by urate oxidase: pucL (RHO23_10000).
* (S)-Allantoin <=> Allantoate. (S)-Allantoin + H2O <=> Allantoate (R02425, EC 3.5.2.5). Catalysed by allantoinase: puuE (RHO23_10030).
* Allantoate <=> (S)-Ureidoglycolate + Urea. Allantoate + H2O <=> (S)-Ureidoglycolate + Urea (R02422, EC 3.5.3.4). Catalysed by allantoicase: alc (RHO23_10055).
* 1,3,7-Trimethyluric acid <=> 3,6,8-Trimethylallantoin. 1,3,7-Trimethyluric acid + Oxygen + 2 H2O <=> 3,6,8-Trimethylallantoin + CO2 + Hydrogen peroxide (R07981, EC 1.7.3.3). Catalysed by urate oxidase: pucL.
* O-Phospho-L-serine <=> L-Serine. O-Phospho-L-serine + H2O <=> L-Serine + Orthophosphate (R00582, EC 3.1.3.3). Catalysed by phosphoserine phosphatase: serB (RHO23_12480).
* D-Glucose 1-phosphate <=> alpha-D-Glucose 6-phosphate (R00959, EC 5.4.2.2). Catalysed by phosphoglucomutase: pgm (RHO23_12895).
* L-Homoserine <=> O-Phospho-L-homoserine. ATP + L-Homoserine <=> ADP + O-Phospho-L-homoserine (R01771, EC 2.7.1.39). Catalysed by homoserine kinase: thrB (RHO23_03055).
* LL-2,6-Diaminoheptanedioate <=> meso-2,6-Diaminoheptanedioate (R02735, EC 5.1.1.7). Catalysed by diaminopimelate epimerase: dapF (RHO23_10540).
* O-Phospho-L-serine <=> 3-Phosphonooxypyruvate. O-Phospho-L-serine + 2-Oxoglutarate <=> 3-Phosphonooxypyruvate + L-Glutamate (R04173, EC 2.6.1.52). Catalysed by phosphoserine aminotransferase: serC (RHO23_00210).
* 2,3,4,5-Tetrahydrodipicolinate <=> N-Succinyl-2-L-amino-6-oxoheptanedioate. Succinyl-CoA + 2,3,4,5-Tetrahydrodipicolinate + H2O <=> CoA + N-Succinyl-2-L-amino-6-oxoheptanedioate (R04365, EC 2.3.1.117). Catalysed by 2,3,4,5-tetrahydropyridine-2,6-dicarboxylate N-succinyltransferase: dapD (RHO23_02530).
* Urea-1-carboxylate <=> CO2. Urea-1-carboxylate + H2O <=> 2 CO2 + 2 Ammonia (R00005, EC 3.5.1.54). Catalysed by allophanate hydrolase: atzF (RHO23_03750).
* (3aS,4S,5R,7aS)-5-Hydroxy-7a-methyl-1-oxooctahydro-1H-indene-4-carboxyl-CoA <=> (7aS)-7a-Methyl-1,5-dioxo-2,3,5,6,7,7a-hexahydro-1H-indene-4-carboxyl-CoA (R13480). Catalysed by acyl-CoA dehydrogenase: ipdC (RHO23_23850).
* Carboxyguanidine <=> Urea-1-carboxylate. Carboxyguanidine + H2O <=> Urea-1-carboxylate + Ammonia (R13628, EC 3.5.1.140). Catalysed by carboxyguanidine deiminase: RHO23_17220.

## Other genes on the map
* prpB (RHO23_19845): methylisocitrate lyase [K03417; EC 4.1.3.30]
* sfnG (RHO23_01160): dimethylsulfone monooxygenase [K17228; EC 1.14.14.35]

## Modules complete in this genome
* Phosphate acetyltransferase-acetate kinase pathway, acetyl-CoA => acetate (M00579)
* Methylcitrate cycle (M00982)
